Aminosugar metabolism in Acinetobacter baumannii Naval 2
Subsystem of AGORA2 Acinetobacter baumannii Naval 2, a genome-scale metabolic model of Acinetobacter baumannii Naval 2, version 2.01. It holds 7 reactions and 7 genes.

1. Glutamine-Fructose-6-Phosphate Transaminase, EC 2.6.1.16
   D-Fructose 6-phosphate + L-glutamine -> D-Glucosamine 6-phosphate + L-glutamate  (cytosol)
   Genes: 903922.3.1339.peg

2. UDP-N-Acetylglucosamine Diphosphorylase, EC 2.7.7.23
   N-Acetyl-D-glucosamine 1-phosphate + H+ + UTP -> Diphosphate + UDP-N-acetyl-alpha-D-glucosamine(2-)  (cytosol)
   Genes: 903922.3.1340_5_4.peg

3. UDP-N-acetylglucosamine 2-epimerase, EC 5.1.3.14
   UDP-N-acetyl-alpha-D-glucosamine(2-) <-> UDP-N-acetyl-D-mannosamine  (cytosol)
   Genes: ACINNAV2_RS09005

4. UDP-N-acetyl-D-glucosamine 2-epimerase (Hydrolysis), EC 3.2.1.183, 5.1.3.14, 5.1.3.7
   H2O + UDP-N-acetyl-alpha-D-glucosamine(2-) <-> N-acetyl-D-mannosamine + H+ + UDP  (cytosol)
   Genes: ACINNAV2_RS09005

5. UDP-N-Acetylglucosamine 4-Epimerase, EC 5.1.3.7
   UDP-N-acetyl-alpha-D-glucosamine(2-) <-> UDP-N-acetyl-D-galactosamine(2-)  (cytosol)
   Genes: ACINNAV2_RS24445 or ACINNAV2_RS20815

6. UDP-N-acetylglucosamine acyltransferase, EC 2.3.1.129
   (R)-3-Hydroxytetradecanoyl-[acyl-carrier protein] + UDP-N-acetyl-alpha-D-glucosamine(2-) <-> acyl carrier protein + UDP-3-O-(3-hydroxytetradecanoyl)-N-acetylglucosamine  (cytosol)
   Genes: ACINNAV2_RS24325

7. UDP-N-acetylglucosamine 1-carboxyvinyltransferase (EC 2.5.1.7)
   Phosphoenolpyruvate + UDP-N-acetyl-alpha-D-glucosamine(2-) <-> phosphate + UDP-N-acetyl-3-O-(1-carboxyvinyl)-D-glucosamine  (cytosol)
   Genes: ACINNAV2_RS07880

Genes: 903922.3.1339.peg, ACINNAV2_RS09005, ACINNAV2_RS24445, ACINNAV2_RS20815, ACINNAV2_RS24325, ACINNAV2_RS07880, 903922.3.1340_5_4.peg